Transport in an organism or community that the file does not name
Subsystem of tyellowstonii (SophiaSantos/DesignOptimizationMicrobialCommunities), a genome-scale metabolic model of an organism or community that the file does not name. It holds 68 reactions.
The model file names no subsystems; reactions are grouped by the subsystem or pathway that their identifiers have in BiGG, VMH, KEGG or MetaCyc, so a group may be only a fragment of its pathway.

reaction | equation | compartment | EC | gene rule | PMID
TI3000076_CYTMEM__cytmem: 1.0 H2O (cytop) + 1.0 ATP (cytop) + 1.0 3-Deoxy-D-manno-octulosonyl-lipid IV(A) (cytop) => 1.0 3-Deoxy-D-manno-octulosonyl-lipid IV(A) (perip) + 1.0 ADP (cytop) + 1.0 Orthophosphate (cytop) | 3-Deoxy-D-manno-octulosonyl-lipid IV(A) [cytoplasmic] + ATP [cytoplasmic] + H2O [cytoplasmic] → 3-Deoxy-D-manno-octulosonyl-lipid IV(A) [periplasmic] + ADP [cytoplasmic] + Orthophosphate [cytoplasmic] | several | - | - | -
TR0000009_OUTMEM__cytmem: Orthophosphate (extr) <=> Orthophosphate (perip) | Orthophosphate [extracellular] ⇌ Orthophosphate [periplasmic] | several | - | - | -
TO0000506_CYTMEM__cytmem: 1.0 gamma-L-Glutamyl-L-cysteine (perip) => 1.0 gamma-L-Glutamyl-L-cysteine (cytop) | gamma-L-Glutamyl-L-cysteine [periplasmic] → gamma-L-Glutamyl-L-cysteine [cytoplasmic] | several | - | - | -
TR1000159_OUTMEM__cytmem: (S)-Lactate (perip) <=> (S)-Lactate (extr) | (S)-Lactate [periplasmic] ⇌ (S)-Lactate [extracellular] | several | - | - | -
TI0003495_CYTMEM__cytmem: 1.0 Undecaprenyl-diphospho-N-acetylmuramoyl-(N-acetylglucosamine)-L-alanyl-D-glutamyl-meso-2,6-diaminopimeloyl-D-alanyl-D-alanine (cytop) => 1.0 Undecaprenyl-diphospho-N-acetylmuramoyl-(N-acetylglucosamine)-L-alanyl-D-glutamyl-meso-2,6-diaminopimeloyl-D-alanyl-D-alanine (perip) | Undecaprenyl-diphospho-N-acetylmuramoyl-(N-acetylglucosamine)-L-alanyl-D-glutamyl-meso-2,6-diaminopimeloyl-D-alanyl-D-alanine [cytoplasmic] → Undecaprenyl-diphospho-N-acetylmuramoyl-(N-acetylglucosamine)-L-alanyl-D-glutamyl-meso-2,6-diaminopimeloyl-D-alanyl-D-alanine [periplasmic] | several | - | - | -
TI3000107_CYTMEM__cytmem: 1.0 H2O (cytop) + 1.0 ATP (cytop) + 1.0 alpha-Kdo-(2->4)-alpha-Kdo-(2->6)-[4-P-L-Ara4N]-lipid IVA (cytop) => 1.0 ADP (cytop) + 1.0 Orthophosphate (cytop) + 1.0 alpha-Kdo-(2->4)-alpha-Kdo-(2->6)-[4-P-L-Ara4N]-lipid IVA (perip) | alpha-Kdo-(2->4)-alpha-Kdo-(2->6)-[4-P-L-Ara4N]-lipid IVA [cytoplasmic] + ATP [cytoplasmic] + H2O [cytoplasmic] → ADP [cytoplasmic] + alpha-Kdo-(2->4)-alpha-Kdo-(2->6)-[4-P-L-Ara4N]-lipid IVA [periplasmic] + Orthophosphate [cytoplasmic] | several | - | - | -
TR1000022_CYTMEM__cytmem: Pyruvate (perip) + H+ (perip) <=> Pyruvate (cytop) + H+ (cytop) | H+ [periplasmic] + Pyruvate [periplasmic] ⇌ Pyruvate [cytoplasmic] + H+ [cytoplasmic] | several | - | - | -
TR0000282_OUTMEM__cytmem: Hydrogen (extr) => Hydrogen (cytop) | Hydrogen [extracellular] → Hydrogen [cytoplasmic] | several | - | - | -
R00019__cytop: Hydrogen (cytop) + 2 Ferrocytochrome c (cytop) => 2 H+ (perip) + 2 Ferricytochrome c (cytop) | 2 Ferrocytochrome c [cytoplasmic] + Hydrogen [cytoplasmic] → 2 Ferricytochrome c [cytoplasmic] + 2 H+ [periplasmic] | several | - | - | -
quinol_cytochrome_c_reductase__cytop: 4 H+ (cytop) + Ferricytochrome c (cytop) + Menaquinol (cytop) => 6 H+ (perip) + Ferrocytochrome c (cytop) + Menaquinone (cytop) | Menaquinol [cytoplasmic] + Ferricytochrome c [cytoplasmic] + 4 H+ [cytoplasmic] → Menaquinone [cytoplasmic] + Ferrocytochrome c [cytoplasmic] + 6 H+ [periplasmic] | several | - | - | -
NADH_dehydrogenase__cytop: NADH (cytop) + 5 H+ (cytop) + Menaquinone (cytop) => NAD+ (cytop) + 4 H+ (perip) + Menaquinol (cytop) | Menaquinone [cytoplasmic] + NADH [cytoplasmic] + 5 H+ [cytoplasmic] → Menaquinol [cytoplasmic] + 4 H+ [periplasmic] + NAD+ [cytoplasmic] | several | - | - | -
TI3000073_CYTMEM__cytmem: 1.0 H2O (cytop) + 1.0 ATP (cytop) + 1.0 KDO2-lipid IVA (cytop) => 1.0 KDO2-lipid IVA (perip) + 1.0 ADP (cytop) + 1.0 Orthophosphate (cytop) | ATP [cytoplasmic] + H2O [cytoplasmic] + KDO2-lipid IVA [cytoplasmic] → KDO2-lipid IVA [periplasmic] + ADP [cytoplasmic] + Orthophosphate [cytoplasmic] | several | - | - | -
TI3000293_CYTMEM__cytmem: 1.0 H2O (cytop) + 1.0 Phosphatidylserine (cytop) + 1.0 ATP (cytop) => 1.0 Phosphatidylserine (perip) + 1.0 ADP (cytop) + 1.0 Orthophosphate (cytop) | Phosphatidylserine [cytoplasmic] + ATP [cytoplasmic] + H2O [cytoplasmic] → ADP [cytoplasmic] + Orthophosphate [cytoplasmic] + Phosphatidylserine [periplasmic] | several | - | - | -
TR0000048_OUTMEM__cytmem: Sulfate (extr) <=> Sulfate (perip) | Sulfate [extracellular] ⇌ Sulfate [periplasmic] | several | - | - | -
TR0000048_CYTMEM__cytmem: 1.0 Sulfate (cytop) <=> 1.0 Sulfate (perip) | Sulfate [cytoplasmic] ⇌ Sulfate [periplasmic] | several | - | - | -
TR0000075_CYTMEM__cytmem: 1.0 Nitrite (cytop) <=> 1.0 Nitrite (perip) | Nitrite [cytoplasmic] ⇌ Nitrite [periplasmic] | several | - | - | -
TR0000075_OUTMEM__cytmem: Nitrite (perip) <=> Nitrite (extr) | Nitrite [periplasmic] ⇌ Nitrite [extracellular] | several | - | - | -
TR0000011_OUTMEM__cytmem: CO2 (extr) <=> CO2 (cytop) | CO2 [extracellular] ⇌ CO2 [cytoplasmic] | several | - | - | -
TI2001080_CYTMEM__cytmem: 1.0 Octadecanoic acid (cytop) + 1.0 H+ (perip) => 1.0 H+ (cytop) + 1.0 Octadecanoic acid (perip) | H+ [periplasmic] + Octadecanoic acid [cytoplasmic] → Octadecanoic acid [periplasmic] + H+ [cytoplasmic] | several | - | - | -
TR2001080_UNKN__unkn: Octadecanoic acid (perip) <=> Octadecanoic acid (extr) | Octadecanoic acid [periplasmic] ⇌ Octadecanoic acid [extracellular] | several | - | - | -
TI1000221_CYTMEM__cytmem: 1.0 (R)-Lactate (cytop) + 1.0 H+ (cytop) => 1.0 (R)-Lactate (perip) + 1.0 H+ (perip) | H+ [cytoplasmic] + (R)-Lactate [cytoplasmic] → (R)-Lactate [periplasmic] + H+ [periplasmic] | several | - | - | -
TR1000221_OUTMEM__cytmem: (R)-Lactate (perip) <=> (R)-Lactate (extr) | (R)-Lactate [periplasmic] ⇌ (R)-Lactate [extracellular] | several | - | - | -
TR1000139_OUTMEM__cytmem: Glycolate (perip) <=> Glycolate (extr) | Glycolate [periplasmic] ⇌ Glycolate [extracellular] | several | - | - | -
TR0000209_CYTMEM__cytmem: 1.0 Nitrate (cytop) <=> 1.0 Nitrate (perip) | Nitrate [cytoplasmic] ⇌ Nitrate [periplasmic] | several | - | - | -
TR0000209_OUTMEM__cytmem: Nitrate (perip) <=> Nitrate (extr) | Nitrate [periplasmic] ⇌ Nitrate [extracellular] | several | - | - | -
TI3000277_CYTMEM__cytmem: 1.0 H2O (cytop) + 1.0 ATP (cytop) + 1.0 Phosphatidate (cytop) => 1.0 ADP (cytop) + 1.0 Orthophosphate (cytop) + 1.0 Phosphatidate (perip) | Phosphatidate [cytoplasmic] + ATP [cytoplasmic] + H2O [cytoplasmic] → ADP [cytoplasmic] + Orthophosphate [cytoplasmic] + Phosphatidate [periplasmic] | several | - | - | -
TI2015536_CYTMEM__cytmem: 1.0 Phosphatidylglycerol (cytop) + 1.0 H+ (perip) => 1.0 H+ (cytop) + 1.0 Phosphatidylglycerol (perip) | Phosphatidylglycerol [cytoplasmic] + H+ [periplasmic] → Phosphatidylglycerol [periplasmic] + H+ [cytoplasmic] | several | - | - | -
TR2015536_UNKN__unkn: Phosphatidylglycerol (perip) <=> Phosphatidylglycerol (extr) | Phosphatidylglycerol [periplasmic] ⇌ Phosphatidylglycerol [extracellular] | several | - | - | -
TO1000139_CYTMEM__cytmem: H+ (perip) + Glycolate (perip) => H+ (cytop) + Glycolate (cytop) | H+ [periplasmic] + Glycolate [periplasmic] → Glycolate [cytoplasmic] + H+ [cytoplasmic] | several | - | - | -
TR0000239_CYTMEM__cytmem: 1.0 Hydrogen sulfide (cytop) <=> 1.0 Hydrogen sulfide (perip) | Hydrogen sulfide [cytoplasmic] ⇌ Hydrogen sulfide [periplasmic] | several | - | - | -
TR0000239_OUTMEM__cytmem: Hydrogen sulfide (extr) <=> Hydrogen sulfide (perip) | Hydrogen sulfide [extracellular] ⇌ Hydrogen sulfide [periplasmic] | several | - | - | -
TI3000094_CYTMEM__cytmem: 1.0 H2O (cytop) + 1.0 Lauroyl-KDO2-lipid IV(A) (cytop) + 1.0 ATP (cytop) => 1.0 Lauroyl-KDO2-lipid IV(A) (perip) + 1.0 ADP (cytop) + 1.0 Orthophosphate (cytop) | Lauroyl-KDO2-lipid IV(A) [cytoplasmic] + ATP [cytoplasmic] + H2O [cytoplasmic] → ADP [cytoplasmic] + Lauroyl-KDO2-lipid IV(A) [periplasmic] + Orthophosphate [cytoplasmic] | several | - | - | -
TO0000731_CYTMEM__cytmem: 1.0 D-Alanyl-D-alanine (perip) => 1.0 D-Alanyl-D-alanine (cytop) | D-Alanyl-D-alanine [periplasmic] → D-Alanyl-D-alanine [cytoplasmic] | several | - | - | -
TR0000012_CYTMEM__cytmem: 1.0 Diphosphate (cytop) <=> 1.0 Diphosphate (perip) | Diphosphate [cytoplasmic] ⇌ Diphosphate [periplasmic] | several | - | - | -
TR0000242_OUTMEM__cytmem: HCO3- (extr) <=> HCO3- (perip) | HCO3- [extracellular] ⇌ HCO3- [periplasmic] | several | - | - | -
TR0000242_CYTMEM__cytmem: 1.0 HCO3- (cytop) <=> 1.0 HCO3- (perip) | HCO3- [cytoplasmic] ⇌ HCO3- [periplasmic] | several | - | - | -
TR1000022_UNKN__unkn: Pyruvate (perip) <=> Pyruvate (extr) | Pyruvate [periplasmic] ⇌ Pyruvate [extracellular] | several | - | - | -
TR0011574_OUTMEM__cytmem: Molybdate (extr) <=> Molybdate (perip) | Molybdate [extracellular] ⇌ Molybdate [periplasmic] | several | - | - | -
TR0011574_CYTMEM__cytmem: 1.0 Molybdate (cytop) <=> 1.0 Molybdate (perip) | Molybdate [cytoplasmic] ⇌ Molybdate [periplasmic] | several | - | - | -
TI2000214_CYTMEM__cytmem: 1.0 Hexadecanoic acid (cytop) + 1.0 H+ (perip) => 1.0 Hexadecanoic acid (perip) + 1.0 H+ (cytop) | Hexadecanoic acid [cytoplasmic] + H+ [periplasmic] → Hexadecanoic acid [periplasmic] + H+ [cytoplasmic] | several | - | - | -
TR2000214_UNKN__unkn: Hexadecanoic acid (perip) <=> Hexadecanoic acid (extr) | Hexadecanoic acid [periplasmic] ⇌ Hexadecanoic acid [extracellular] | several | - | - | -
TO1000159_CYTMEM__cytmem: H+ (perip) + (S)-Lactate (perip) => H+ (cytop) + (S)-Lactate (cytop) | (S)-Lactate [periplasmic] + H+ [periplasmic] → (S)-Lactate [cytoplasmic] + H+ [cytoplasmic] | several | - | - | -
TO0001017_CYTMEM__cytmem: 1.0 Cys-Gly (perip) => 1.0 Cys-Gly (cytop) | Cys-Gly [periplasmic] → Cys-Gly [cytoplasmic] | several | - | - | -
TR0000268_CYTMEM__cytmem: 1.0 Thiosulfate (cytop) <=> 1.0 Thiosulfate (perip) | Thiosulfate [cytoplasmic] ⇌ Thiosulfate [periplasmic] | several | - | - | -
TR0000268_OUTMEM__cytmem: Thiosulfate (extr) <=> Thiosulfate (perip) | Thiosulfate [extracellular] ⇌ Thiosulfate [periplasmic] | several | - | - | -
TR0000001_OUTMEM__cytmem: H2O (extr) <=> H2O (cytop) | H2O [extracellular] ⇌ H2O [cytoplasmic] | several | - | - | -
TI3000280_CYTMEM__cytmem: 1.0 H2O (cytop) + 1.0 ATP (cytop) + 1.0 Phosphatidylglycerol (cytop) => 1.0 ADP (cytop) + 1.0 Orthophosphate (cytop) + 1.0 Phosphatidylglycerol (perip) | Phosphatidylglycerol [cytoplasmic] + ATP [cytoplasmic] + H2O [cytoplasmic] → Phosphatidylglycerol [periplasmic] + ADP [cytoplasmic] + Orthophosphate [cytoplasmic] | several | - | - | -
TR0000421_OUTMEM__cytmem: Triphosphate (extr) <=> Triphosphate (perip) | Triphosphate [extracellular] ⇌ Triphosphate [periplasmic] | several | - | - | -
TR0000421_CYTMEM__cytmem: 1.0 Triphosphate (cytop) <=> 1.0 Triphosphate (perip) | Triphosphate [cytoplasmic] ⇌ Triphosphate [periplasmic] | several | - | - | -
TR0000094_OUTMEM__cytmem: Sulfite (extr) <=> Sulfite (perip) | Sulfite [extracellular] ⇌ Sulfite [periplasmic] | several | - | - | -
TR0000094_CYTMEM__cytmem: Sulfite (cytop) <=> Sulfite (perip) | Sulfite [cytoplasmic] ⇌ Sulfite [periplasmic] | several | - | - | -
TR1000469_UNKN__unkn: Ethanol (perip) => Ethanol (extr) | Ethanol [periplasmic] → Ethanol [extracellular] | several | - | - | -
TI2003847_CYTMEM__cytmem: 1.0 H+ (perip) + 1.0 Tetradecanoic acid (cytop) => 1.0 H+ (cytop) + 1.0 Tetradecanoic acid (perip) | Tetradecanoic acid [cytoplasmic] + H+ [periplasmic] → Tetradecanoic acid [periplasmic] + H+ [cytoplasmic] | several | - | - | -
TR2003847_UNKN__unkn: Tetradecanoic acid (perip) <=> Tetradecanoic acid (extr) | Tetradecanoic acid [periplasmic] ⇌ Tetradecanoic acid [extracellular] | several | - | - | -
TR1000058_CYTMEM__cytmem: Formate (perip) + H+ (perip) => Formate (cytop) + H+ (cytop) | Formate [periplasmic] + H+ [periplasmic] → H+ [cytoplasmic] + Formate [cytoplasmic] | several | - | - | -
TI3000282_CYTMEM__cytmem: 1.0 H2O (cytop) + 1.0 ATP (cytop) + 1.0 Phosphatidylethanolamine (cytop) => 1.0 ADP (cytop) + 1.0 Orthophosphate (cytop) + 1.0 Phosphatidylethanolamine (perip) | Phosphatidylethanolamine [cytoplasmic] + ATP [cytoplasmic] + H2O [cytoplasmic] → ADP [cytoplasmic] + Phosphatidylethanolamine [periplasmic] + Orthophosphate [cytoplasmic] | several | - | - | -
ATP_synthase__cytop: Orthophosphate (cytop) + ADP (cytop) + 6 H+ (perip) => ATP (cytop) + 6 H+ (cytop) | ADP [cytoplasmic] + 6 H+ [periplasmic] + Orthophosphate [cytoplasmic] → ATP [cytoplasmic] + 6 H+ [cytoplasmic] | several | - | - | -
TR0000009_CYTMEM__cytmem: 1.0 Orthophosphate (cytop) <=> 1.0 Orthophosphate (perip) | Orthophosphate [cytoplasmic] ⇌ Orthophosphate [periplasmic] | several | - | - | -
TI2015541_CYTMEM__cytmem: 1.0 Phosphatidylglycerol (cytop) + 1.0 H+ (perip) => 1.0 H+ (cytop) + 1.0 Phosphatidylglycerol (perip) | Phosphatidylglycerol [cytoplasmic] + H+ [periplasmic] → Phosphatidylglycerol [periplasmic] + H+ [cytoplasmic] | several | - | - | -
TR1000469_CYTMEM__cytmem: Ethanol (perip) + H+ (perip) <=> Ethanol (cytop) + H+ (cytop) | Ethanol [periplasmic] + H+ [periplasmic] ⇌ Ethanol [cytoplasmic] + H+ [cytoplasmic] | several | - | - | -
TR1001022_OUTMEM__cytmem: Lactate (perip) <=> Lactate (extr) | Lactate [periplasmic] ⇌ Lactate [extracellular] | several | - | - | -
TI3000101_CYTMEM__cytmem: 1.0 H2O (cytop) + 1.0 KDO2-lipid A (cytop) + 1.0 ATP (cytop) => 1.0 KDO2-lipid A (perip) + 1.0 ADP (cytop) + 1.0 Orthophosphate (cytop) | ATP [cytoplasmic] + H2O [cytoplasmic] + KDO2-lipid A [cytoplasmic] → ADP [cytoplasmic] + Orthophosphate [cytoplasmic] + KDO2-lipid A [periplasmic] | several | - | - | -
TR0000014_OUTMEM__cytmem: Ammonia (extr) <=> Ammonia (cytop) | Ammonia [extracellular] ⇌ Ammonia [cytoplasmic] | several | - | - | -
TO1001022_CYTMEM__cytmem: H+ (perip) + Lactate (perip) => H+ (cytop) + Lactate (cytop) | H+ [periplasmic] + Lactate [periplasmic] → Lactate [cytoplasmic] + H+ [cytoplasmic] | several | - | - | -
TR1000058_UNKN__unkn: Formate (perip) <=> Formate (extr) | Formate [periplasmic] ⇌ Formate [extracellular] | several | - | - | -
TR1000029_UNKN__unkn: Acetate (perip) <=> Acetate (extr) | Acetate [periplasmic] ⇌ Acetate [extracellular] | several | - | - | -
TI2000029_CYTMEM__cytmem: 1.0 Acetate (cytop) + 1.0 H+ (perip) => 1.0 H+ (cytop) + 1.0 Acetate (perip) | Acetate [cytoplasmic] + H+ [periplasmic] → Acetate [periplasmic] + H+ [cytoplasmic] | several | - | - | -
TR1000029_CYTMEM__cytmem: 1.0 Acetate (perip) + 1.0 H+ (perip) <=> 1.0 H+ (cytop) + 1.0 Acetate (cytop) | Acetate [periplasmic] + H+ [periplasmic] ⇌ Acetate [cytoplasmic] + H+ [cytoplasmic] | several | - | - | -